Path2Models BMID000000141626: Carbon fixation pathways in prokaryotes
Organism: Halopiger xanaduensis (strain DSM 18323 / JCM 14033 / SH-6)
27 reactions and 59 genes.
The model assigns no subsystems; reactions are grouped by the KEGG pathway of their KEGG reaction, so a group may be only a fragment of its pathway. Arrows are two-way because the pipeline did not curate directions.

1. Succinate:CoA ligase (ADP-forming), EC 6.2.1.4, 6.2.1.5
   ADP + phosphate + succinyl-CoA(5-) <-> CoA + succinate(2-) + ATP  (intracellular)
   Genes: sucD or sucC

2. Succinate:(acceptor) oxidoreductase, EC 1.3.5.1, 1.3.99.1
   H(+) + succinate(2-) + FAD <-> H(+) + FADH2 + fumarate(2-)  (intracellular)
   Genes: HALXA_RS09275 or HALXA_RS09280 or HALXA_RS09285 or sdhC

3. (S)-malate hydro-lyase (fumarate-forming), EC 4.2.1.2
   H2O + fumarate(2-) <-> (S)-malate  (intracellular)
   Genes: HALXA_RS12950 or MetaCyc_GIXL_2690_MONOMER

4. (S)-malate:NAD+ oxidoreductase, EC 1.1.1.299, 1.1.1.37, 1.1.1.38
   H(+) + NADH(2-) + oxaloacetate <-> NAD(+) + (S)-malate  (intracellular)
   Genes: mdh or MetaCyc_GIXL_806_MONOMER

5. succinyl-CoA:malate CoA-transferase, EC 2.8.3.-
   succinyl-CoA(5-) + (S)-malate <-> (S)-malyl-CoA + succinate(2-)  (intracellular)
   Genes: sucD or sucC

6. (S)-3-Hydroxybutanoyl-CoA:NAD+ oxidoreductase, EC 1.1.1.157, 1.1.1.211, 1.1.1.35
   H(+) + NADH(2-) + acetoacetyl-CoA(4-) <-> (S)-3-hydroxybutanoyl-CoA(4-) + NAD(+)  (intracellular)
   Genes: HALXA_RS09620 or HALXA_RS09370

7. (S)-3-Hydroxybutanoyl-CoA hydro-lyase, EC 4.2.1.-, 4.2.1.116, 4.2.1.17, 4.2.1.55
   H2O + crotonoyl-CoA(4-) <-> (S)-3-hydroxybutanoyl-CoA(4-)  (intracellular)
   Genes: HALXA_RS09370

8. 5-methyltetrahydrofolate:NAD+ oxidoreductase, EC 1.5.1.20
   H(+) + NADH(2-) + (6R)-5,10-methylenetetrahydrofolate <-> 5-methyltetrahydrofolate(2-) + NAD(+)  (intracellular)

9. isocitrate hydro-lyase (cis-aconitate-forming), EC 4.2.1.3
   H2O + cis-aconitate(3-) <-> isocitrate(3-)  (intracellular)
   Genes: HALXA_RS14120

10. Isocitrate:NADP+ oxidoreductase (decarboxylating), EC 1.1.1.42
   CO(2) + 2-oxoglutarate + NADPH <-> NADP(+) + isocitrate(3-)  (intracellular)
   Genes: icd

11. 5,10-methylenetetrahydrofolate:NADP+ oxidoreductase, EC 1.5.1.5
   (6R)-5,10-methylenetetrahydrofolate + NADP(+) <-> (6R)-5,10-methenyltetrahydrofolate + NADPH  (intracellular)
   Genes: HALXA_RS11945 or MetaCyc_GIXL_2483_MONOMER

12. 5,10-Methenyltetrahydrofolate 5-hydrolase (decyclizing), EC 3.5.4.9, 6.3.4.3
   H2O + (6R)-5,10-methenyltetrahydrofolate <-> H(+) + 10-formyltetrahydrofolate(2-)  (intracellular)
   Genes: HALXA_RS11945 or MetaCyc_GIXL_2483_MONOMER

13. Formate:tetrahydrofolate ligase (ADP-forming), EC 3.5.4.9, 6.3.4.3
   ATP + formate + (6S)-5,6,7,8-tetrahydrofolate <-> 10-formyltetrahydrofolate(2-) + ADP + phosphate  (intracellular)
   Genes: purH or MetaCyc_GIXL_2483_MONOMER

14. formate:NADP+ oxidoreductase, EC 1.2.1.2, 1.2.1.43
   formate + NADP(+) <-> CO(2) + NADPH  (intracellular)
   Genes: fdhF or fdhF or HALXA_RS14970 or HALXA_RS14975 or HALXA_RS15065 or HALXA_RS15070 or MetaCyc_GIXL_2155_MONOMER

15. 2-oxoglutarate:ferredoxin oxidoreductase (decarboxylating), EC 1.2.7.3
   2 H(+) + CO(2) + 2 reduced ferredoxin + succinyl-CoA(5-) <-> CoA + 2 oxidized ferredoxin + 2-oxoglutarate  (intracellular)
   Genes: HALXA_RS10490 or HALXA_RS10495 or HALXA_RS17420 or HALXA_RS17425 or HALXA_RS20275 or lpdA or HALXA_RS03215 or HALXA_RS06310 or HALXA_RS06820

16. pyruvate:ferredoxin 2-oxidoreductase (CoA-acetylating), EC 1.2.7.-, 1.2.7.1
   H(+) + CO(2) + reduced ferredoxin + acetyl-CoA(4-) <-> CoA + oxidized ferredoxin + pyruvate  (intracellular)
   Genes: HALXA_RS20275 or lpdA or HALXA_RS02120 or HALXA_RS02125 or pdhA or HALXA_RS03215 or HALXA_RS06310 or HALXA_RS06820 or pdhA

17. ATP:pyruvate,water phosphotransferase, EC 2.7.9.2
   H2O + pyruvate + ATP <-> 2 H(+) + AMP + phosphoenolpyruvate + phosphate  (intracellular)
   Genes: ppsA or pyk or MetaCyc_GIXL_3271_MONOMER

18. phosphate:oxaloacetate carboxy-lyase (adding phosphate;phosphoenolpyruvate-forming), EC 4.1.1.31
   H(+) + oxaloacetate + phosphate <-> CO(2) + H2O + phosphoenolpyruvate  (intracellular)
   Genes: ppc or HALXA_RS12515

19. Pyruvate:carbon-dioxide ligase (ADP-forming), EC 6.4.1.1
   pyruvate + ATP + bicarbonate <-> H(+) + oxaloacetate + ADP + phosphate  (intracellular)

20. acetyl-CoA:oxaloacetate C-acetyltransferase [(pro-S)-carboxymethyl-forming, ADP-phosphorylating], EC 2.3.3.8, 4.1.3.6
   CoA + citrate + ATP <-> acetyl-CoA(4-) + oxaloacetate + ADP + phosphate  (intracellular)
   Genes: citZ or HALXA_RS09705 or citE

21. Acetate:CoA ligase (AMP-forming), EC 6.2.1.1
   diphosphate(3-) + AMP + acetyl-CoA(4-) <-> CoA + acetate + ATP  (intracellular)
   Genes: acs or acs or acs or HALXA_RS15705 or MetaCyc_GIXL_1880_MONOMER or MetaCyc_GIXL_1882_MONOMER or MetaCyc_GIXL_3221_MONOMER or MetaCyc_GIXL_3256_MONOMER

22. Acetyl-CoA:acetyl-CoA C-acetyltransferase, EC 2.3.1.16, 2.3.1.9
   CoA + acetoacetyl-CoA(4-) <-> 2 acetyl-CoA(4-)  (intracellular)
   Genes: HALXA_RS11500 or HALXA_RS12010 or HALXA_RS16040

23. Acetyl-CoA:carbon-dioxide ligase (ADP-forming), EC 6.4.1.2
   H(+) + malonyl-CoA(5-) + ADP + phosphate <-> acetyl-CoA(4-) + ATP + bicarbonate  (intracellular)
   Genes: HALXA_RS09880

24. (3S)-citryl-CoA oxaloacetate-lyase (acetyl-CoA-forming), EC 4.1.3.34
   acetyl-CoA(4-) + oxaloacetate <-> (3S)-citryl-CoA(6-)  (intracellular)
   Genes: MetaCyc_GIXL_2016_MONOMER

25. citrate hydro-lyase (cis-aconitate-forming), EC 4.2.1.3, 4.2.1.4
   H2O + cis-aconitate(3-) <-> citrate  (intracellular)
   Genes: HALXA_RS14120 or MetaCyc_GIXL_2925_MONOMER

26. (R)-Methylmalonyl-CoA CoA-carbonylmutase, EC 5.4.99.2
   succinyl-CoA(5-) <-> (R)-methylmalonyl-CoA(5-)  (intracellular)
   Genes: HALXA_RS07395 or HALXA_RS14705 or HALXA_RS17395

27. R05076
   H2O + mesaconyl-C1-CoA <-> (2R,3S)-β-methylmalyl-CoA  (intracellular)
   Genes: MetaCyc_GIXL_2517_MONOMER

Genes: acs, HALXA_RS15705, MetaCyc_GIXL_1880_MONOMER, MetaCyc_GIXL_1882_MONOMER, MetaCyc_GIXL_3221_MONOMER, MetaCyc_GIXL_3256_MONOMER, HALXA_RS10490, HALXA_RS10495, HALXA_RS17420, HALXA_RS17425, HALXA_RS20275, lpdA, HALXA_RS03215, HALXA_RS06310, HALXA_RS06820, sucD, sucC, HALXA_RS12950, MetaCyc_GIXL_2690_MONOMER, HALXA_RS14120, MetaCyc_GIXL_2925_MONOMER, mdh, MetaCyc_GIXL_806_MONOMER, HALXA_RS11500, HALXA_RS12010, HALXA_RS16040, HALXA_RS07395, HALXA_RS14705, HALXA_RS17395, icd, ppc, HALXA_RS12515, ppsA, pyk, MetaCyc_GIXL_3271_MONOMER, HALXA_RS09275, HALXA_RS09280, HALXA_RS09285, sdhC, HALXA_RS11945, MetaCyc_GIXL_2483_MONOMER, HALXA_RS09620, HALXA_RS09370, HALXA_RS09880, purH, HALXA_RS02120, HALXA_RS02125, pdhA, citZ, HALXA_RS09705, citE, fdhF, HALXA_RS14970, HALXA_RS14975, HALXA_RS15065, HALXA_RS15070, MetaCyc_GIXL_2155_MONOMER, MetaCyc_GIXL_2517_MONOMER, MetaCyc_GIXL_2016_MONOMER